Lysine biosynthesis in an organism or community that the file does not name
Subsystem of bacIII-FNE-F8 (celawson87/reverseEcology), a genome-scale metabolic model of an organism or community that the file does not name. It holds 6 reactions and 6 genes.
The model file names no subsystems; reactions are grouped by the subsystem or pathway that their identifiers have in BiGG, VMH, KEGG or MetaCyc, so a group may be only a fragment of its pathway.

1. N6-Acetyl-LL-2,6-diaminoheptanedioate amidohydrolase (rxn01972_c), EC 3.5.1.47
   H2O + N-acetyl-LL-2,6-diaminopimelate <=> Acetate + LL-2,6-Diaminopimelate  (cytosol)
   Genes: bacIII-FNE-F8_CDS_5826

2. LL-2,6-Diaminoheptanedioate 2-epimerase (rxn01974_c), EC 5.1.1.7
   LL-2,6-Diaminopimelate <=> meso-2,6-Diaminopimelate  (cytosol)
   Genes: bacIII-FNE-F8_CDS_5833

3. UDP-N-acetylmuramoyl-L-alanyl-D-glutamate:meso-2,6- (rxn02011_c), EC 6.3.2.13
   ATP + meso-2,6-Diaminopimelate + UDP-N-acetylmuramoyl-L-alanyl-D-glutamate => ADP + Phosphate + H+ + UDP-N-acetylmuramoyl-L-alanyl-D-gamma-glutamyl-meso-2-6-diaminopimelate  (cytosol)
   Genes: bacIII-FNE-F8_CDS_6857

4. meso-2,6-Diaminoheptanedioate carboxy-lyase (rxn00313_c), EC 4.1.1.20
   H+ + meso-2,6-Diaminopimelate => CO2 + L-Lysine  (cytosol)
   Genes: bacIII-FNE-F8_CDS_8590

5. Succinyl-CoA:2,3,4,5-tetrahydropyridine-2,6-dicarboxylate (rxn03031_c), EC 2.3.1.117
   CoA + N-Succinyl-L-2-amino-6-oxopimelate => H2O + Succinyl-CoA + tetrahydrodipicolinate  (cytosol)
   Genes: bacIII-FNE-F8_CDS_9528

6. N6-(L-1,3-Dicarboxypropyl)-L-lysine:NADP+ oxidoreductase (rxn01663_c), EC 1.5.1.10
   H2O + NADP + Saccharopine <=> NADPH + L-Glutamate + H+ + 2-Aminoadipate 6-semialdehyde  (cytosol)
   Genes: bacIII-FNE-F8_CDS_9181